Reactions with no subsystem in an organism or community that the file does not name
Subsystem of SRR9220353.asm1 (Gibbons-Lab/2021_microbiome_course_data), a genome-scale metabolic model of an organism or community that the file does not name. It holds 55 reactions and 48 genes.

1. Aryl alcohol dehydrogenase (AALDH)
   NADH + Phenylacetaldehyde <-> NAD+ + Phenylethyl alcohol  (cytosol)
   Genes: k141_111_9

2. Acyl-CoA dehydrogenase (decanoyl-CoA) (ACOAD4), EC 1.3.99.3
   Decanoyl-CoA (n-C10:0CoA) + NAD+ -> Trans-Dec-2-enoyl-CoA + H+ + NADH  (cytosol)
   Genes: k141_146_284

3. Acyl-CoA dehydrogenase (dodecanoyl-CoA) (ACOAD5)
   Dodecanoyl-CoA (n-C12:0CoA) + NAD+ -> Trans-Dodec-2-enoyl-CoA + H+ + NADH  (cytosol)
   Genes: k141_146_284

4. Aconitase I (ACONTa_1)
   Citrate <-> Cis-Aconitate + H2O  (cytosol)
   Genes: k141_161_8

5. Aconitase II (ACONTb_1)
   Cis-Aconitate + H2O <-> Isocitrate  (cytosol)
   Genes: k141_161_8

6. Phosphoadenylyl selenate reductase  thioredoxin (ADSELR)
   3'-Phosphoadenylylselenate + Reduced thioredoxin -> 2 H+ + Adenosine 3',5'-bisphosphate + Selenite + Oxidized thioredoxin  (cytosol)
   Genes: k141_146_8 or k141_178_15 or k141_66_310

7. Phosphoribosylaminoimidazole carboxylase (AIRCra)
   5-amino-1-(5-phospho-D-ribosyl)imidazole + ATP + CO2 + H2O -> 5-Carboxyamino-1-(5-phospho-D-ribosyl)imidazole + ADP + 2 H+ + Phosphate  (cytosol)
   Genes: k141_26_20

8. Phosphoribosylaminoimidazole carboxymutase (AIRCrb)
   5-Carboxyamino-1-(5-phospho-D-ribosyl)imidazole -> 5-amino-1-(5-phospho-D-ribosyl)imidazole-4-carboxylate  (cytosol)
   Genes: k141_26_21

9. Anthranilate synthase (NH3) (ANSN)
   Chorismate + Ammonia -> Anthranilate + H2O + Pyruvate  (cytosol)
   Genes: k141_153_307 and k141_69_161

10. Pyruvate acetaldehydetransferase (decarboxylating) (ACLSa_1)
   2 H+ + Pyruvate + Thiamine diphosphate -> 2-(alpha-Hydroxyethyl)thiamine diphosphate + CO2  (cytosol)
   Genes: k141_23_34 and k141_23_35 and k141_66_131

11. 2-aceto-2-hydroxybutanoate synthase (ACHBS2)
   2-(alpha-Hydroxyethyl)thiamine diphosphate + 2-Oxobutanoate -> (S)-2-Aceto-2-hydroxybutanoate + H+ + Thiamine diphosphate  (cytosol)
   Genes: k141_23_34 and k141_23_35 and k141_66_131

12. Biomass reaction (Growth)
   0.000223 10-Formyltetrahydrofolate + 0.513689 L-Alanine + 0.000223 S-Adenosyl-L-methionine + 0.295792 L-Arginine + 0.241055 L-Asparagine + 0.241055 L-Aspartate + 54.1248 ATP + 0.005205 Calcium + 0.005205 Chloride + 0.000576 CoA + 0.0001 Co2+ + 0.133508 CTP + 0.000709 Copper + 0.09158 L-Cysteine + 0.026166 DATP + 0.027017 DCTP + 0.027017 DGTP + 0.026166 DTTP + 0.000223 FAD + 0.006715 Fe2+ + 0.007808 Iron (Fe3+) + 0.26316 L-Glutamine + 0.26316 L-Glutamate + 0.612638 Glycine + 0.215096 GTP + 48.6015 H2O + 0.094738 L-Histidine + 0.290529 L-Isoleucine + 0.195193 Potassium + 0.450531 L-Leucine + 0.343161 L-Lysine + 0.153686 L-Methionine + 0.008675 Magnesium + 0.000223 5,10-Methylenetetrahydrofolate + 0.000691 Manganese + 0.0001 Menaquinol 8 + 0.001831 NAD+ + 0.000447 NADP+ + 0.185265 L-Phenylalanine + 0.221055 L-Proline + 0.000223 Pyridoxal 5'-phosphate + 0.000223 Riboflavin C17H20N4O6 + 0.215792 L-Serine + 0.004338 Sulfate + 0.000223 5,6,7,8-Tetrahydrofolate + 0.000223 Thiamine diphosphate + 0.253687 L-Threonine + 0.056843 L-Tryptophan + 0.137896 L-Tyrosine + 0.1 Undecaprenyl-diphospho-N-acetylmuramoyl-(N-acetylglucosamine)-L-ala-D-glu-meso-2,6-diaminopimeloyl-D-ala-D-ala + 0.144104 UTP + 0.423162 L-Valine + 0.000341 Zinc -> 53.95 ADP + 53.95 H+ + 53.9457 Phosphate + 0.773903 Diphosphate  (cytosol)

13. Acetolactate synthase (ACLSb_1)
   2-(alpha-Hydroxyethyl)thiamine diphosphate + Pyruvate -> (S)-2-Acetolactate + H+ + Thiamine diphosphate  (cytosol)
   Genes: k141_23_34 and k141_23_35 and k141_66_131

14. L-alanine dehydrogenase (ALAD_L2)
   2 H+ + NADH + Ammonia + Pyruvate -> L-Alanine + H2O + NAD+  (cytosol)
   Genes: k141_153_63

15. L-asparaginase (ASNN_1)
   L-Asparagine + H2O -> L-Aspartate + H+ + Ammonia  (cytosol)
   Genes: k141_111_778

16. L-aspartate oxidase (deaminating; oxaloacetate) (ASPO5_2)
   L-Aspartate + H2O + O2 -> Hydrogen peroxide + H+ + Ammonia + Oxaloacetate  (cytosol)
   Genes: k141_66_302

17. Catalase  periplasm (CATpp)
   2 Hydrogen peroxide -> 2 H2O + O2  (periplasm)
   Genes: k141_153_233

18. Carbamate kinase (CBMK4)
   ATP + CO2 + Ammonia -> ADP + Carbamoyl phosphate + H+  (cytosol)
   Genes: k141_26_19

19. CTP synthase (NH3) (CTPS1_2)
   ATP + Ammonia + UTP -> ADP + CTP + H+ + Phosphate  (cytosol)
   Genes: k141_80_147

20. Dihydromonapterin reductase (DHMPTRx)
   Dihydromonapterin + H+ + NADH -> NAD+ + Tetrahydromonapterin  (cytosol)
   Genes: k141_26_43

21. Diaminohydroxyphosphoribosylaminopyrimidine deaminase (DHPPDA_2)
   2 5 Diamino 6 hydroxy 4 5 phosphoribosylamino pyrimidine + H2O -> 5-Amino-6-(5'-phosphoribosylamino)uracil + Ammonia  (cytosol)
   Genes: k141_146_89

22. FGFT
   N2-Formyl-N1-(5-phospho-D-ribosyl)glycinamide + 2 H+ + 5,6,7,8-Tetrahydrofolate -> N1-(5-Phospho-D-ribosyl)glycinamide + H2O + 5,10-Methenyltetrahydrofolate  (cytosol)
   Genes: k141_153_344 or k141_66_230

23. Flavodoxin reductase (NADPH) (FLDR), EC 1.19.1.1
   Flavodoxin (oxidized) - obsolete + H+ + NADPH -> Flavodoxin (reduced) - obsolete + NADP+  (cytosol)
   Genes: (k141_111_911 and k141_61_70) or (k141_40_79 and k141_61_70)

24. Carboxylic acid dissociation (H2CO3D2)
   H+ + Bicarbonate <-> Carbonic acid  (cytosol)
   Genes: none (spontaneous)

25. Histidinol dehydrogenase (HISTDa_1)
   L-Histidinol + NAD+ -> 2 H+ + L-Histidinal + NADH  (cytosol)
   Genes: k141_102_205

26. Histidinal dehydrogenase (HISTDb_1)
   H2O + L-Histidinal + NAD+ -> H+ + L-Histidine + NADH  (cytosol)
   Genes: k141_102_205

27. Hydroxymethylbilane synthase (HMBS_1)
   H2O + 4 Porphobilinogen -> 4 H+ + Hydroxymethylbilane + 4 Ammonia  (cytosol)
   Genes: k141_178_36

28. 2--hydroxyphenylacetate hydroxylase (HPHACA)
   2-Hydroxyphenylacetate + H+ + NADH + O2 -> H2O + Homogentisate + NAD+  (cytosol)

29. Malolactic enzyme (MALLAC)
   H+ + L-Malate -> CO2 + L-Lactate  (cytosol)
   Genes: k141_111_8

30. 2C-methyl-D-erythritol 2,4 cyclodiphosphate dehydratase (FRDX) (MECDPDH3_syn)
   2-C-methyl-D-erythritol 2,4-cyclodiphosphate + 2 Reduced ferredoxin + H+ -> 2 Oxidized ferredoxin + 1-hydroxy-2-methyl-2-(E)-butenyl 4-diphosphate + H2O  (cytosol)
   Genes: k141_66_249

31. NADH peroxidase (NADHPO), EC 1.11.1.1
   Hydrogen peroxide + H+ + NADH -> 2 H2O + NAD+  (cytosol)
   Genes: k141_80_76 or (k141_111_984 and k141_111_985)

32. NADH oxidase (NOX), EC 1.6.3.1, 1.6.3.3
   H+ + NADH + O2 -> Hydrogen peroxide + NAD+  (cytosol)
   Genes: k141_111_984 or k141_80_76

33. Phosphonate hydrogenase (periplasm) (PPTHpp)
   H2O + Phosphonate -> Hydrogen + Phosphate  (periplasm)
   Genes: k141_146_119

34. Prenyl transferase (PREN)
   Farnesyl diphosphate + 4 Isopentenyl diphosphate -> All-trans-Heptaprenyl diphosphate + 4 Diphosphate  (cytosol)
   Genes: k141_51_83

35. L-threonine deaminase (THRD_L_1)
   L-Threonine -> 2-Oxobutanoate + H+ + Ammonia  (cytosol)
   Genes: k141_178_8

36. Thymidine kinase GTPThymidine (TMDK2)
   GTP + Thymidine -> DTMP + GDP + H+  (cytosol)
   Genes: k141_111_256

37. Tryptophan synthase (TRPS3_1)
   C'-(3-Indolyl)-glycerol 3-phosphate -> Glyceraldehyde 3-phosphate + Indole  (cytosol)
   Genes: k141_111_161 and k141_111_162

38. Tryptophan synthase (TRPS2_1)
   Indole + L-Serine <-> H2O + L-Tryptophan  (cytosol)
   Genes: k141_111_161 and k141_111_162

39. Aromatic amino acid aminotransferase phenylalanine (araphe3)
   Indolepyruvate + L-Phenylalanine <-> Phenylpyruvate + L-Tryptophan  (cytosol)
   Genes: k141_111_990

40. Aromatic amino acid aminotransferase phenylalanine (araphe1)
   4-Methyl-2-oxopentanoate + L-Phenylalanine <-> L-Leucine + Phenylpyruvate  (cytosol)
   Genes: k141_111_990

41. Aromatic amino acid aminotransferase tryptophan (aratry1)
   4-Methyl-2-oxopentanoate + L-Tryptophan <-> Indolepyruvate + L-Leucine  (cytosol)
   Genes: k141_111_990

42. Aromatic amino acid aminotransferase tryptophan (aratry2)
   (S)-3-Methyl-2-oxopentanoate + L-Tryptophan <-> L-Isoleucine + Indolepyruvate  (cytosol)
   Genes: k141_111_990

43. Aromatic amino acid aminotransferase phenylalanine (araphe2)
   (S)-3-Methyl-2-oxopentanoate + L-Phenylalanine <-> L-Isoleucine + Phenylpyruvate  (cytosol)
   Genes: k141_111_990

44. Aromatic amino acid aminotransferase tyrosine (aratyr2)
   (S)-3-Methyl-2-oxopentanoate + L-Tyrosine <-> 3-(4-Hydroxyphenyl)pyruvate + L-Isoleucine  (cytosol)
   Genes: k141_111_990

45. Aromatic amino acid aminotransferase tyrosine (aratyr1)
   4-Methyl-2-oxopentanoate + L-Tyrosine <-> 3-(4-Hydroxyphenyl)pyruvate + L-Leucine  (cytosol)
   Genes: k141_111_990

46. Aromatic amino acid aminotransferase tyrosine (aratyr3)
   Phenylpyruvate + L-Tyrosine <-> 3-(4-Hydroxyphenyl)pyruvate + L-Phenylalanine  (cytosol)
   Genes: k141_111_990

47. Aromatic amino acid aminotransferase tyrosine (aratyr4)
   Indolepyruvate + L-Tyrosine <-> 3-(4-Hydroxyphenyl)pyruvate + L-Tryptophan  (cytosol)
   Genes: k141_111_990

48. L-phenylalanine oxidoreductase (decarboxylating) (PHEOR)
   O2 + L-Phenylalanine -> CO2 + H2O + 2 Phenylacetamide  (cytosol)

49. Phosphoadenylyl selenate reductase  glutaredoxin (ADSELR2)
   3'-Phosphoadenylylselenate + Glutaredoxin (reduced) -> Glutaredoxin (oxidized) + 2 H+ + Adenosine 3',5'-bisphosphate + Selenite  (cytosol)
   Genes: k141_42_95

50. Glutaredoxin reductase (GRXR), EC 1.8.4.2
   Glutaredoxin (oxidized) + 2 Reduced glutathione -> Glutaredoxin (reduced) + Oxidized glutathione  (cytosol)
   Genes: k141_111_506 or k141_111_757 or k141_153_114 or k141_42_95

51. Glutamine synthetase (GLNS_1)
   ATP + L-Glutamate + Ammonia -> ADP + L-Glutamine + Phosphate  (cytosol)
   Genes: k141_61_16

52. Glutaminase (GLUN_1)
   L-Glutamine + H2O -> L-Glutamate + H+ + Ammonia  (cytosol)
   Genes: k141_153_21

53. Glutamyl tRNA synthetase (GLUTRS_2)
   ATP + L-Glutamate + TRNA (Glu) -> AMP + L-Glutamyl-tRNA(Glu) + Diphosphate  (cytosol)
   Genes: k141_66_155

54. Glycine oxidoreductase (NADH) (GOR1)
   Glyoxylate + 2 H+ + NADH + Ammonia -> Glycine + H2O + NAD+  (cytosol)
   Genes: k141_153_63

55. Glycine oxidase (GOX)
   Glycine + H2O + O2 -> Glyoxylate + Hydrogen peroxide + H+ + Ammonia  (cytosol)
   Genes: k141_109_11

Genes: k141_111_9, k141_23_34, k141_23_35, k141_66_131, k141_146_284, k141_161_8, k141_146_8, k141_178_15, k141_66_310, k141_42_95, k141_26_20, k141_26_21, k141_153_63, k141_153_307, k141_69_161, k141_111_778, k141_66_302, k141_153_233, k141_26_19, k141_80_147, k141_26_43, k141_146_89, k141_153_344, k141_66_230, k141_111_911, k141_61_70, k141_40_79, k141_61_16, k141_153_21, k141_66_155, k141_109_11, k141_111_506, k141_111_757, k141_153_114, k141_102_205, k141_178_36, k141_111_8, k141_66_249, k141_80_76, k141_111_984, k141_111_985, k141_146_119, k141_51_83, k141_178_8, k141_111_256, k141_111_161, k141_111_162, k141_111_990